# Cardiolipin Biosynthesis CL(16:1(9Z)/18:0/18:1(9Z)/20:5(5Z,8Z,11Z,14Z,17Z)) (SMP0084031, PW085049)

Organism: Caenorhabditis elegans
Category: Metabolic

## Description
Cardiolipin (CL) is an important component of the inner mitochondrial membrane where it constitutes about 20% of the total lipid composition. It is essential for the optimal function of numerous enzymes that are involved in mitochondrial energy metabolism (Wikipedia). Cardiolipin biosynthesis occurs mainly in the mitochondria, but there also exists an alternative synthesis route for CDP-diacylglycerol that takes place in the endoplasmic reticulum. This second route may supplement this pathway. All membrane-localized enzymes are coloured dark green in the image. First, dihydroxyacetone phosphate (or glycerone phosphate) from glycolysis is used by the cytosolic enzyme glycerol-3-phosphate dehydrogenase [NAD(+)] to synthesize sn-glycerol 3-phosphate. Second, the mitochondrial outer membrane enzyme glycerol-3-phosphate acyltransferase esterifies an acyl-group to the sn-1 position of sn-glycerol 3-phosphate to form 1-acyl-sn-glycerol 3-phosphate (lysophosphatidic acid or LPA). Third, the enzyme 1-acyl-sn-glycerol-3-phosphate acyltransferase converts LPA into phosphatidic acid (PA or 1,2-diacyl-sn-glycerol 3-phosphate) by esterifying an acyl-group to the sn-2 position of the glycerol backbone. PA is then transferred to the inner mitochondrial membrane to continue cardiolipin synthesis. Fourth, magnesium-dependent phosphatidate cytidylyltransferase catalyzes the conversion of PA into CDP-diacylglycerol. Fifth, CDP-diacylglycerol--glycerol-3-phosphate 3-phosphatidyltransferase synthesizes phosphatidylglycerophosphate (PGP). Sixth, phosphatidylglycerophosphatase and protein-tyrosine phosphatase dephosphorylates PGP to form phosphatidylglycerol (PG). Last, cardiolipin synthase catalyzes the synthesis of cardiolipin by transferring a phosphatidyl group from a second CDP-diacylglycerol to PG.

## Reactions and transport
1. NADH + Dihydroxyacetone phosphate + Hydrogen Ion => NAD + Glycerol 3-phosphate; catalysed by Glycerol-3-phosphate dehydrogenase [NAD(+)], cytoplasmic (gpdh-2)
2. Palmitoleyl-CoA + Glycerol 3-phosphate => Coenzyme A + LPA(16:1(9Z)/0:0); catalysed by Probable glycerol-3-phosphate acyltransferase, mitochondrial (acl-6)
3. Stearoyl-CoA + LPA(16:1(9Z)/0:0) => Coenzyme A + PA(16:1(9Z)/18:0); catalysed by Putative 1-acyl-sn-glycerol-3-phosphate acyltransferase acl-1 (acl-1)
4. Transport: PA(16:1(9Z)/18:0) [Mitochondrial Outer Membrane] => PA(16:1(9Z)/18:0) [Mitochondrial Inner Membrane]
5. PA(16:1(9Z)/18:0) + Cytidine triphosphate => Pyrophosphate + CDP-DG(16:1(9Z)/18:0); catalysed by Phosphatidate cytidylyltransferase (cdgs-1); EC 2.7.7.41
6. CDP-DG(16:1(9Z)/18:0) + Glycerol 3-phosphate => PGP(16:1(9Z)/18:0) + Cytidine monophosphate; catalysed by CDP-diacylglycerol--glycerol-3-phosphate 3-phosphatidyltransferase (pgs-1); EC 2.7.8.5
7. PGP(16:1(9Z)/18:0) + Water => PG(16:1(9Z)/18:0) + Phosphate; catalysed by Uncharacterized protein (F13D11.3)
8. PG(16:1(9Z)/18:0) + CDP-DG(18:1(9Z)/20:5(5Z,8Z,11Z,14Z,17Z)) => Cytidine monophosphate + CL(16:1(9Z)/18:0/18:1(9Z)/20:5(5Z,8Z,11Z,14Z,17Z)); catalysed by Probable cardiolipin synthase (CMP-forming) (crls-1)

## Linked pathways
Glycolysis via Dihydroxyacetone phosphate

## Proteins
Probable glycerol-3-phosphate dehydrogenase 2 (gpdh-2, P34517); Probable cardiolipin synthase (CMP-forming) (crls-1, O01916); Uncharacterized protein (F13D11.3, Q19388); CDP-diacylglycerol--glycerol-3-phosphate 3-phosphatidyltransferase (pgs-1, Q9BL79); Phosphatidate cytidylyltransferase (cdgs-1, P53439); Putative 1-acyl-sn-glycerol-3-phosphate acyltransferase acl-1 (acl-1, Q93841); Probable glycerol-3-phosphate acyltransferase, mitochondrial (acl-6, Q22949)

## Metabolites
CDP-DG(16:1(9Z)/18:0); CDP-DG(18:1(9Z)/20:5(5Z,8Z,11Z,14Z,17Z)); CL(16:1(9Z)/18:0/18:1(9Z)/20:5(5Z,8Z,11Z,14Z,17Z)); Coenzyme A; Cytidine monophosphate; Cytidine triphosphate; Dihydroxyacetone phosphate; Glycerol 3-phosphate; Hydrogen Ion; LPA(16:1(9Z)/0:0); NAD; NADH; PA(16:1(9Z)/18:0); PG(16:1(9Z)/18:0); PGP(16:1(9Z)/18:0); Palmitoleyl-CoA; Phosphate; Pyrophosphate; Stearoyl-CoA; Water